De Novo Triacylglycerol Biosynthesis TG(18:0/18:2(9Z,12Z)/18:3(9Z,12Z,15Z)) (SMP0018594, PW019469)

Organism: Homo sapiens
Category: Metabolite Pathway / Metabolic

Summary:
A triglyceride (TG, triacylglycerol, TAG, or triacylglyceride) is an ester derived from glycerol and three fatty acids. Triglycerides are the main constituents of body fat in humans and other animals, as well as vegetable fat. They are also present in the blood to enable the bidirectional transference of adipose fat and blood glucose from the liver, and are a major component of human skin oils. (Wikipedia) De novo biosynthesis of triglycerides is also known as the phosphatidic acid pathway, and it is mainly associated with the liver and adipose tissue. All membrane-localized enzymes are coloured dark green in the image. First, dihydroxyacetone phosphate (or glycerone phosphate) from glycolysis is used by the cytosolic enzyme glycerol-3-phosphate dehydrogenase [NAD(+)] to synthesize sn-glycerol 3-phosphate. Second, the mitochondrial outer membrane enzyme glycerol-3-phosphate acyltransferase esterifies an acyl-group to the sn-1 position of sn-glycerol 3-phosphate to form 1-acyl-sn-glycerol 3-phosphate (lysophosphatidic acid or LPA). The next three steps are localized to the endoplasmic reticulum membrane. The enzyme 1-acyl-sn-glycerol-3-phosphate acyltransferase converts LPA into phosphatidic acid (1,2-diacyl-sn-glycerol 3-phosphate) by esterifying an acyl-group to the sn-2 position of the glycerol backbone. Next, magnesium-dependent phosphatidate phosphatase catalyzes the conversion of phosphatidic acid into diacylglycerol. Last, the enzyme diacylglycerol O-acyltransferase synthesizes triacylglycerol from diacylglycerol and a fatty acyl-CoA.

Reactions and transport:
1. NADH + Dihydroxyacetone phosphate + Hydrogen Ion => NAD + Glycerol 3-phosphate; catalyst: Glycerol-3-phosphate dehydrogenase [NAD(+)], cytoplasmic (GPD1)
2. Stearoyl-CoA + Glycerol 3-phosphate => Coenzyme A + LPA(18:0/0:0); catalyst: Glycerol-3-phosphate acyltransferase 1, mitochondrial (GPAM)
3. Linoleoyl-CoA + LPA(18:0/0:0) => Coenzyme A + PA(18:0/18:2(9Z,12Z)); catalyst: 1-acyl-sn-glycerol-3-phosphate acyltransferase alpha (AGPAT1)
4. Water + PA(18:0/18:2(9Z,12Z)) => DG(18:0/18:2(9Z,12Z)/0:0) + Phosphate; catalyst: Phosphatidate phosphatase LPIN1 (LPIN1)
5. DG(18:0/18:2(9Z,12Z)/0:0) + alpha-Linolenoyl-CoA => Coenzyme A + TG(18:0/18:2(9Z,12Z)/18:3(9Z,12Z,15Z)); catalyst: Diacylglycerol O-acyltransferase 1 (DGAT1)

Linked pathways:
Glycolysis via Dihydroxyacetone phosphate

Proteins:
1-acyl-sn-glycerol-3-phosphate acyltransferase alpha (AGPAT1, Q99943); Diacylglycerol O-acyltransferase 1 (DGAT1, O75907); Glycerol-3-phosphate acyltransferase 1, mitochondrial (GPAM, Q9HCL2); Glycerol-3-phosphate dehydrogenase [NAD(+)], cytoplasmic (GPD1, P21695); Phosphatidate phosphatase LPIN1 (LPIN1, Q14693)

Metabolites:
Coenzyme A; DG(18:0/18:2(9Z,12Z)/0:0); Dihydroxyacetone phosphate; Glycerol 3-phosphate; Hydrogen Ion; LPA(18:0/0:0); Linoleoyl-CoA; NAD; NADH; PA(18:0/18:2(9Z,12Z)); Phosphate; Stearoyl-CoA; TG(18:0/18:2(9Z,12Z)/18:3(9Z,12Z,15Z)); Water; alpha-Linolenoyl-CoA

References:
PMID 18238778, PMID 21873652, PMID 16214399, PMID 8944226, PMID 24549054, PMID 7772607, PMID 14702039, PMID 17974005